Pyruvate metabolism in Escherichia coli P0305260 1
Subsystem of AGORA2 Escherichia coli P0305260 1, a genome-scale metabolic model of Escherichia coli P0305260 1, version 2.01. It holds 24 reactions and 35 genes.

- Acetaldehyde + CoA + NAD+ <=> Acetyl-CoA + H+ + NADH in the cytosol. acetaldehyde dehydrogenase (acetylating) (EC 1.2.1.10), encoded by ECP03052601_RS12870 or ECP03052601_RS06170.
- Acetyl-CoA + Carboxybiotin-carboxyl-carrier protein => Holocarboxylase (biotin covalent bound to Lys residue of apoC) + Malonyl-CoA in the cytosol. Acetyl-CoA:carbon-dioxide ligase (ADP-forming) (EC 6.4.1.2), encoded by ECP03052601_RS24070 and ECP03052601_RS12225.
- Acetyl-CoA + CO2 + Reduced ferredoxin <=> CoA + Oxidized ferredoxin + H+ + Pyruvate in the cytosol. Pyruvate-flavodoxin oxidoreductase (EC 1.2.7.-) (EC 1.2.7.1), encoded by ECP03052601_RS07100.
- D-lactate + NAD+ <=> H+ + NADH + Pyruvate in the cytosol. D-Lactate Dehydrogenase (EC 1.1.1.28), encoded by ECP03052601_RS11265 or ECP03052601_RS07115.
- CoA + Pyruvate => Acetyl-CoA + Formate in the cytosol. pyruvate formate lyase (EC 2.3.1.54), encoded by (ECP03052601_RS16115 or ECP03052601_RS20845 or ECP03052601_RS04105) or (ECP03052601_RS04110 or ECP03052601_RS20850 or ECP03052601_RS04515).
- Acetyl-CoA + phosphate <=> Acetyl phosphate + CoA in the cytosol. phosphotransacetylase (EC 2.3.1.8), encoded by ECP03052601_RS12130.
- Acetate + ATP <=> Acetyl phosphate + ADP in the cytosol. acetate kinase (EC 2.7.2.1), encoded by ECP03052601_RS12125 or ECP03052601_RS16120.
- Acetyl phosphate + H2O => Acetate + H+ + phosphate in the cytosol. acylphosphatase (2) (EC 3.6.1.7), encoded by ECP03052601_RS04860.
- Formate + H+ => CO2 + Hydrogen in the cytosol. Formate-hydrogen lyase (EC 1.2.1.2, 1.12.1.2), no gene assigned.
- H2O + Pyruvate + Ubiquinone-8 => Acetate + CO2 + Ubiquinol-8 in the cytosol. pyruvate oxidase (EC 1.2.2.2), encoded by ECP03052601_RS04355.
- CO2 + NADH + Succinyl-CoA => 2-Oxoglutarate + CoA + NAD+ in the cytosol. 2-Oxogluterate synthase (EC 1.2.4.2, 1.8.1.4, 2.3.1.61), encoded by ECP03052601_RS03315 or ECP03052601_RS03320.
- D-Glyceraldehyde + H+ + NADH <=> Glycerol + NAD+ in the cytosol. alcohol dehydrogenase (glycerol) (EC 1.1.1.1), encoded by ECP03052601_RS18560 or ECP03052601_RS06170 or ECP03052601_RS22605 or ECP03052601_RS01120 or ECP03052601_RS07495.
- H2O + (S)-lactaldehyde + NAD+ => 2 H+ + L-lactate + NADH in the cytosol. Lactaldehyde Dehydrogenase (EC 1.2.1.22), encoded by ECP03052601_RS18555 or ECP03052601_RS07165.
- 2 Ferricytochrome c + L-lactate => 2 Ferrocytochrome C + 2 H+ + Pyruvate in the cytosol. L-Lactate dehydrogenase, irreversible, encoded by ECP03052601_RS18660.
- L-lactate + Ubiquinone-8 => Pyruvate + Ubiquinol-8 in the cytosol. L-Lactate dehydrogenase (ubiquinone) (EC 1.1.2.3), encoded by ECP03052601_RS18660.
- L-lactate + Menaquinone 8 => Menaquinol 8 + Pyruvate in the cytosol. L-Lactate dehydrogenase (menaquinone) (EC 1.1.2.3), encoded by ECP03052601_RS18660.
- L-malate + NADP+ => CO2 + NADPH + Pyruvate in the cytosol. Malic Enzyme (NADP) (EC 1.1.1.40), encoded by ECP03052601_RS12910.
- H+ + Oxaloacetate + phosphate <=> CO2 + H2O + Phosphoenolpyruvate in the cytosol. phosphoenolpyruvate carboxylase, reversible (EC 4.1.1.31), encoded by ECP03052601_RS20870.
- glycerone + Phosphoenolpyruvate => Dihydroxyacetone phosphate + Pyruvate in the cytosol. Dihydroxyacetone phosphotransferase (EC 2.7.1.121), encoded by ECP03052601_RS05950 or ECP03052601_RS05950 or ECP03052601_RS05950 or ECP03052601_RS05955 or ECP03052601_RS05950 or ECP03052601_RS05960.
- Dihydroxyacetone phosphate => methylglyoxal + phosphate in the cytosol. Methylglyoxal Synthase (EC 4.2.3.3), encoded by ECP03052601_RS04830.
- Reduced glutathione + methylglyoxal => (R)-S-lactoylglutathionate(1-) in the cytosol. Lactoylglutathione Lyase (EC 4.4.1.5), encoded by ECP03052601_RS08240.
- H2O + (R)-S-lactoylglutathionate(1-) => Reduced glutathione + H+ + D-lactate in the cytosol. Hydroxyacylglutathione Hydrolase (EC 3.1.2.6), encoded by ECP03052601_RS00045.
- 2 Ferricytochrome c + D-lactate => 2 Ferrocytochrome C + 2 H+ + Pyruvate in the cytosol. D-Lactate dehydrogenase irreversible (EC 1.1.2.4, 1.1.2.5), encoded by ECP03052601_RS07115 or ECP03052601_RS11265.
- D-lactate + Ubiquinone-8 => Pyruvate + Ubiquinol-8 in the cytosol. D-lactate dehydrogenase (EC 1.1.2.4), encoded by ECP03052601_RS11265 or ECP03052601_RS07115.